inosine 5'-phosphate degradation in an organism or community that the file does not name
Subsystem of filtered-Reactions.tbl (DriesClose/Validation-PaRMMoSaHN), a genome-scale metabolic model of an organism or community that the file does not name. It holds 13 reactions and 5 genes.

- Phosphate + Adenosine <-> Adenine + Ribose 1-phosphate in the cytosol. Adenosine:phosphate alpha-D-ribosyltransferase (EC 2.4.2.1), encoded by NOEMGP_01400.
- Phosphate + Deoxyadenosine <-> Adenine + deoxyribose-1-phosphate in the cytosol. Deoxyadenosine:orthophosphate ribosyltransferase (EC 2.4.2.1), encoded by NOEMGP_01400.
- Phosphate + Deoxyguanosine <-> Guanine + deoxyribose-1-phosphate in the cytosol. Deoxyguanosine:orthophosphate ribosyltransferase (EC 2.4.2.2, 2.4.2.4), encoded by NOEMGP_01400 or NOEMGP_05580.
- Phosphate + Guanosine <-> Ribose 1-phosphate + Guanine in the cytosol. guanosine:phosphate alpha-D-ribosyltransferase (EC 2.4.2.1), encoded by NOEMGP_01400.
- Phosphate + Inosine <-> Ribose 1-phosphate + HYXN in the cytosol. inosine:phosphate alpha-D-ribosyltransferase (EC 2.4.2.1), encoded by NOEMGP_01400.
- H2O + NAD + HYXN <-> H+ + NADH + XAN in the cytosol. hypoxanthine:NAD+ oxidoreductase (EC 1.17.1.4, 1.1.1.204), encoded by (NOEMGP_00290 or NOEMGP_00745) and NOEMGP_00735.
- H2O + NAD + XAN <-> H+ + NADH + Urate in the cytosol. xanthine:NAD+ oxidoreductase (EC 1.17.1.4, 1.1.1.204), encoded by NOEMGP_00290 or NOEMGP_00745.
- Phosphate + Deoxyinosine <-> HYXN + deoxyribose-1-phosphate in the cytosol. Deoxyinosine:orthophosphate ribosyltransferase (EC 2.4.2.2, 2.4.2.4), encoded by NOEMGP_01400 or NOEMGP_05580.
- Phosphate + Deoxyuridine <-> Uracil + deoxyribose-1-phosphate in the cytosol. deoxyuridine:orthophosphate 2-deoxy-D-ribosyltransferase (EC 2.4.2.2, 2.4.2.4), encoded by NOEMGP_01400 or NOEMGP_05580.
- Phosphate + Nebularine <-> Ribose 1-phosphate + Purine in the cytosol. purine-nucleoside:phosphate ribosyltransferase (EC 2.4.2.1), encoded by NOEMGP_01400.
- Phosphate + N-Ribosylnicotinamide -> H+ + Ribose 1-phosphate + Nicotinamide in the cytosol. N-Ribosylnicotinamide:orthophosphate ribosyltransferase (EC 2.4.2.1), encoded by NOEMGP_01400.
- Phosphate + Nicotinate D-ribonucleoside -> H+ + Ribose 1-phosphate + Niacin in the cytosol. Nicotinate D-ribonucleoside:orthophosphate ribosyltransferase (EC 2.4.2.1), encoded by NOEMGP_01400.
- Phosphate + Xanthosine -> Ribose 1-phosphate + XAN in the cytosol. Xanthosine:orthophosphate ribosyltransferase (EC 2.4.2.1), encoded by NOEMGP_01400.